# Integrated stress response (ISR) signaling pathway - Paraburkholderia sp. DD10
KEGG pathway padd04156
Organism: Paraburkholderia sp. DD10 (Prokaryotes > Bacteria > Betaproteobacteria > Paraburkholderia)
Projected from a reference pathway through KEGG orthologs, so not all of it need apply to this organism.
Only part of this genome's gene assignments is listed here.
Class: Cellular Processes > Cell growth and death

[Genes]
groL (ACOCG7_15525): chaperonin GroEL [K04077; EC 5.6.1.7]
groL (ACOCG7_22735): chaperonin GroEL [K04077; EC 5.6.1.7]
